protocatechuate degradation I (meta-cleavage pathway) in an organism or community that the file does not name
Subsystem of ecoli_k12_genome (kshitijtandon/fisabio-gapseq-workshop), a genome-scale metabolic model of an organism or community that the file does not name. It holds 3 reactions and 10 genes.

1. oxaloacetate carboxy-lyase (pyruvate-forming), EC 1.1.1.38
   H+ + Oxaloacetate => CO2 + Pyruvate  (cytosol)
   Genes: NP_415996.2 or NP_416364.1 or NP_416958.1

2. D-4-Hydroxy-2-oxoglutarate glyoxylate-lyase, EC 4.1.2.55, 4.1.2.14
   (2R)-2-hydroxy-4-oxopentanedioate <=> Pyruvate + Glyoxalate  (cytosol)
   Genes: NP_416364.1

3. 5-carboxymethyl-2-hydroxymuconic-semialdehyde:NAD+ oxidoreductase, EC 1.2.1.60
   H2O + NAD + 5-Carboxymethyl-2-hydroxymuconic semialdehyde <=> 2 H+ + NADH + 5-Carboxymethyl-2-hydroxymuconate  (cytosol)
   Genes: NP_414846.1 or NP_415816.1 or NP_415903.4 or NP_415933.1 or NP_415961.1 or NP_417147.1 or NP_418045.4

Genes: NP_415996.2, NP_416364.1, NP_416958.1, NP_414846.1, NP_415816.1, NP_415903.4, NP_415933.1, NP_415961.1, NP_417147.1, NP_418045.4